AGORA 1.03 Mogibacterium timidum ATCC 33093: Purine synthesis
Organism: Mogibacterium timidum ATCC 33093
11 reactions and 9 genes.

reaction | equation | compartment | EC | gene rule | PMID
ADSL1r: adenylsuccinate lyase | N6-(1,2-Dicarboxyethyl)-AMP <-> AMP + Fumarate | cytosol | 4.3.2.2 | g.212219.CDS.988 or g.212219.CDS.988 | -
ADSL2r: adenylosuccinate lyase | (S)-2-[5-Amino-1-(5-phospho-D-ribosyl)imidazole-4-carboxamido]succinate <-> 5-Amino-1-(5-Phospho-D-ribosyl)imidazole-4-carboxamide + Fumarate | cytosol | 4.3.2.2 | g.212219.CDS.988 or g.212219.CDS.988 | -
AICART: Phosphoribosylaminoimidazolecarboxamide Formyltransferase | 10-Formyltetrahydrofolate + 5-Amino-1-(5-Phospho-D-ribosyl)imidazole-4-carboxamide <-> 5-Formamido-1-(5-phospho-D-ribosyl)imidazole-4-carboxamide + 5,6,7,8-Tetrahydrofolate | cytosol | 2.1.2.3 | g.212219.CDS.1298 and g.212219.CDS.1298 | -
IMPC: IMP Cyclohydrolase | H2O + IMP <-> 5-Formamido-1-(5-phospho-D-ribosyl)imidazole-4-carboxamide | cytosol | 2.1.2.3, 3.5.4.10 | g.212219.CDS.1298 and g.212219.CDS.1298 | -
GLUPRT: Glutamine Phosphoribosyldiphosphate Amidotransferase | L-glutamine + H2O + 5-Phospho-alpha-D-ribose 1-diphosphate -> L-glutamate(1-) + Diphosphate + 5-Phospho-beta-D-ribosylamine | cytosol | 2.4.2.14 | g.212219.CDS.608 | -
PRAGS: phosphoribosylglycinamide synthetase | ATP + Glycine + 5-Phospho-beta-D-ribosylamine -> ADP + N1-(5-Phospho-D-ribosyl)glycinamide + H+ + phosphate | cytosol | - | g.212219.CDS.90 | -
GARFTi: phosphoribosylglycinamide formyltransferase, irreversible | 10-Formyltetrahydrofolate + N1-(5-Phospho-D-ribosyl)glycinamide -> N2-Formyl-N1-(5-phospho-D-ribosyl)glycinamide + H+ + 5,6,7,8-Tetrahydrofolate | cytosol | - | g.212219.CDS.931 or g.212219.CDS.931 | -
PRFGS: Phosphoribosylformylglycinamidine Synthase | ATP + N2-Formyl-N1-(5-phospho-D-ribosyl)glycinamide + L-glutamine + H2O -> ADP + 2-(Formamido)-N1-(5-phospho-D-ribosyl)acetamidine + L-glutamate(1-) + H+ + phosphate | cytosol | 6.3.5.3 | g.212219.CDS.214 and unknown gene and g.212219.CDS.214 | -
PRAIS: phosphoribosylaminoimidazole synthase | ATP + 2-(Formamido)-N1-(5-phospho-D-ribosyl)acetamidine -> ADP + 5-amino-1-(5-phospho-D-ribosyl)imidazole + 2 H+ + phosphate | cytosol | 6.3.3.1 | g.212219.CDS.871 or g.212219.CDS.871 | -
AIRC4: Phosphoribosylaminoimidazole carboxylase | 5-amino-1-(5-phospho-D-ribosyl)imidazole + ATP + Bicarbonate -> 5-amino-1-(5-phospho-D-ribosyl)imidazole-4-carboxylate + ADP + H+ + phosphate | cytosol | - | g.212219.CDS.448 and unknown gene | -
PRASCSi: phosphoribosylaminoimidazolesuccinocarboxamide synthase | 5-amino-1-(5-phospho-D-ribosyl)imidazole-4-carboxylate + L-aspartate(1-) + ATP -> (S)-2-[5-Amino-1-(5-phospho-D-ribosyl)imidazole-4-carboxamido]succinate + ADP + H+ + phosphate | cytosol | 6.3.2.6 | g.212219.CDS.238 or g.212219.CDS.871 | -

Genes: g.212219.CDS.988, g.212219.CDS.1298, g.212219.CDS.448, g.212219.CDS.931, g.212219.CDS.608, g.212219.CDS.90, g.212219.CDS.871, g.212219.CDS.238, g.212219.CDS.214